One subsystem of Lactobacillus antri DSM 16041 (Tjmoutinho/Lactobacillus), a genome-scale metabolic model of Limosilactobacillus antri DSM 16041: 3 reactions and 8 genes.
The model file names no subsystems; reactions are grouped by the subsystem or pathway that their identifiers have in BiGG, VMH, KEGG or MetaCyc, so a group may be only a fragment of its pathway.

1. (S)-3-Hydroxybutanoyl-CoA:NAD+ oxidoreductase, EC 1.1.1.211, 1.1.1.35
   NAD + (S)-3-Hydroxybutyryl-CoA <=> NADH + H+ + Acetoacetyl-CoA  (cytosol)
   Genes: 525309_._3_._peg_._344 or 525309_._3_._peg_._344

2. Acetyl-CoA:acetyl-CoA C-acetyltransferase, EC 2.3.1.9
   2 Acetyl-CoA <=> CoA + Acetoacetyl-CoA  (cytosol)
   Genes: 525309_._3_._peg_._1175 or 525309_._3_._peg_._1175

3. primary_alcohol:NAD+ oxidoreductase, EC 1.1.1.1, 1.1.1.71
   NAD + 1-Alcohol <=> NADH + H+ + RCHO  (cytosol)
   Genes: 525309_._3_._peg_._1016 or 525309_._3_._peg_._1220 or 525309_._3_._peg_._1740 or 525309_._3_._peg_._762 or 525309_._3_._peg_._794 or 525309_._3_._peg_._862

Genes: 525309_._3_._peg_._344, 525309_._3_._peg_._1175, 525309_._3_._peg_._1016, 525309_._3_._peg_._1220, 525309_._3_._peg_._1740, 525309_._3_._peg_._762, 525309_._3_._peg_._794, 525309_._3_._peg_._862

Subsystem: Fatty Acid Degradation